3,6-anhydro-alpha-L-galactopyranose degradation in an organism or community that the file does not name
Subsystem of 376_genome (pavan-kumar-s/community_modelling), a genome-scale metabolic model of an organism or community that the file does not name. It holds 6 reactions and 6 genes.

1. ATP:2-dehydro-3-deoxy-D-gluconate 6-phosphotransferase, EC 2.7.1.178, 2.7.1.45
   ATP + 2-keto-3-deoxygluconate => H+ + ADP + 2-Keto-3-deoxy-6-phosphogluconate  (cytosol)
   Genes: NODE_3_575509_574496

2. 2-dehydro-3-deoxy-D-gluconate-6-phosphate D-glyceraldehyde-3-phosphate-lyase, EC 4.1.2.55, 4.1.2.14
   2-Keto-3-deoxy-6-phosphogluconate <=> Pyruvate + Glyceraldehyde3-phosphate  (cytosol)

3. 2-dehydro-3-deoxy-D-galactonate-6-phosphate D-glyceraldehyde-3-phosphate-lyase (pyruvate-forming), EC 4.1.2.55, 4.1.2.14
   2-Dehydro-3-deoxy-D-galactonate 6-phosphate <=> Pyruvate + Glyceraldehyde3-phosphate  (cytosol)

4. D-4-Hydroxy-2-oxoglutarate glyoxylate-lyase, EC 4.1.1.112, 4.1.1.3, 7.2.4.2
   (2R)-2-hydroxy-4-oxopentanedioate <=> Pyruvate + Glyoxalate  (cytosol)
   Genes: (NODE_5_247994_246921 or NODE_5_227556_228674) and NODE_7_108799_110016

5. 2-Dehydro-3-deoxy-D-gluconate:NAD+ 5-oxidoreductase, EC 1.1.1.125
   NAD + 2-keto-3-deoxygluconate <=> H+ + NADH + 2,5-Diketo-3-deoxy-D-gluconate  (cytosol)
   Genes: NODE_1_565486_566259 or NODE_4_205349_206230

6. ATP:2-dehydro-3-deoxy-D-gluconate 6-phosphotransferase, EC 2.7.1.178, 2.7.1.45
   ATP + 2-keto-3-deoxygluconate => H+ + ADP + 2-Dehydro-3-deoxy-D-galactonate 6-phosphate  (cytosol)
   Genes: NODE_3_575509_574496